Estrogen metabolism in Homo sapiens
Subsystem of blankName (saracardoso/Metabolic_Models), a genome-scale metabolic model of Homo sapiens. It holds 62 reactions and 71 genes.

reaction | equation | compartment | EC | gene rule | PMID
MAR02029 | 2 H+ + O2 + testosterone -> 19-hydroxytestosterone + H2O | cytosol | 1.14.14.1 | CYP3A43 or CYP2D6 or CYP3A5 or CYP2C18 or CYP2E1 or CYP2J2 or CYP19A1 or CYP1B1 or CYP2C9 or CYP2C8 or CYP1A1 or CYP1A2 or CYP4B1 or CYP2U1 or CYP3A4 or CYP3A7 or CYP2C19 or CYP2S1 or CYP4F11 or CYP4Z1 or CYP4F12 or CYP4X1 or CYP4F8 or CYP2B6 or CYP2F1 or CYP2A13 or CYP2A7 or CYP2A6 or CYP3A7-CYP3A51P | - Closed in the default model.
MAR02030 | 19-hydroxytestosterone + 2 H+ + O2 -> 19-oxo-testosterone + 2 H2O | cytosol | 1.14.14.1 | CYP3A43 or CYP2D6 or CYP3A5 or CYP2C18 or CYP2E1 or CYP2J2 or CYP19A1 or CYP1B1 or CYP2C9 or CYP2C8 or CYP1A1 or CYP1A2 or CYP4B1 or CYP2U1 or CYP3A4 or CYP3A7 or CYP2C19 or CYP2S1 or CYP4F11 or CYP4Z1 or CYP4F12 or CYP4X1 or CYP4F8 or CYP2B6 or CYP2F1 or CYP2A13 or CYP2A7 or CYP2A6 or CYP3A7-CYP3A51P | - Closed in the default model.
MAR02031 | 19-oxo-testosterone + NADPH + O2 -> estradiol-17beta + formate + H2O + NADP+ | cytosol | 1.14.14.1 | CYP3A43 or CYP2D6 or CYP3A5 or CYP2C18 or CYP2E1 or CYP2J2 or CYP19A1 or CYP1B1 or CYP2C9 or CYP2C8 or CYP1A1 or CYP1A2 or CYP4B1 or CYP2U1 or CYP3A4 or CYP3A7 or CYP2C19 or CYP2S1 or CYP4F11 or CYP4Z1 or CYP4F12 or CYP4X1 or CYP4F8 or CYP2B6 or CYP2F1 or CYP2A13 or CYP2A7 or CYP2A6 or CYP3A7-CYP3A51P | - Closed in the default model.
MAR02042 | estradiol-17beta + H+ + NADPH + O2 -> 2-hydroxyestradiol-17beta + H2O + NADP+ | cytosol | 1.14.14.1 | CYP3A43 or CYP2D6 or CYP3A5 or CYP2C18 or CYP2E1 or CYP2J2 or CYP19A1 or CYP1B1 or CYP2C9 or CYP2C8 or CYP1A1 or CYP1A2 or CYP4B1 or CYP2U1 or CYP3A4 or CYP3A7 or CYP2C19 or CYP2S1 or CYP4F11 or CYP4Z1 or CYP4F12 or CYP4X1 or CYP4F8 or CYP2B6 or CYP2F1 or CYP2A13 or CYP2A7 or CYP2A6 | 9380738
MAR02045 | 2-hydroxyestradiol-17beta + SAM <-> 2-methoxyestradiol-17beta + H+ + SAH | cytosol | 2.1.1.6 | COMT or LRRC51 or TOMT | 11559542
MAR02046 | estradiol-17beta + H+ + NADPH + O2 -> 4-hydroxy-17beta-estradiol + H2O + NADP+ | cytosol | 1.14.13.67 | CYP3A4 | 1449532, 9380738, 9380738, 1449532, 1449532, 9380738, 9380738, 1449532 Closed in the default model.
MAR02048 | 4-hydroxy-17beta-estradiol + SAM -> 4-methoxy-17beta-estradiol + H+ + SAH | cytosol | 2.1.1.6 | COMT or LRRC51 or TOMT | 9380738, 11559542, 11559542, 11559542, 11559542, 9380738, 9380738, 9380738 Closed in the default model.
MAR02032 | 4-androstene-3,17-dione + 2 H+ + O2 -> 19-hydroxyandrostenedione + H2O | cytosol | 1.14.14.1 | CYP3A43 or CYP2D6 or CYP3A5 or CYP2C18 or CYP2E1 or CYP2J2 or CYP19A1 or CYP1B1 or CYP2C9 or CYP2C8 or CYP1A1 or CYP1A2 or CYP4B1 or CYP2U1 or CYP3A4 or CYP3A7 or CYP2C19 or CYP2S1 or CYP4F11 or CYP4Z1 or CYP4F12 or CYP4X1 or CYP4F8 or CYP2B6 or CYP2F1 or CYP2A13 or CYP2A7 or CYP2A6 or CYP3A7-CYP3A51P | - Closed in the default model.
MAR02033 | 19-hydroxyandrostenedione + 2 H+ + O2 -> 19-oxoandrostenedione + 2 H2O | cytosol | 1.14.14.1 | CYP3A43 or CYP2D6 or CYP3A5 or CYP2C18 or CYP2E1 or CYP2J2 or CYP19A1 or CYP1B1 or CYP2C9 or CYP2C8 or CYP1A1 or CYP1A2 or CYP4B1 or CYP2U1 or CYP3A4 or CYP3A7 or CYP2C19 or CYP2S1 or CYP4F11 or CYP4Z1 or CYP4F12 or CYP4X1 or CYP4F8 or CYP2B6 or CYP2F1 or CYP2A13 or CYP2A7 or CYP2A6 or CYP3A7-CYP3A51P | - Closed in the default model.
MAR02034 | 19-oxoandrostenedione + NADPH + O2 -> estrone + formate + H2O + NADP+ | cytosol | 1.14.14.1 | CYP3A43 or CYP2D6 or CYP3A5 or CYP2C18 or CYP2E1 or CYP2J2 or CYP19A1 or CYP1B1 or CYP2C9 or CYP2C8 or CYP1A1 or CYP1A2 or CYP4B1 or CYP2U1 or CYP3A4 or CYP3A7 or CYP2C19 or CYP2S1 or CYP4F11 or CYP4Z1 or CYP4F12 or CYP4X1 or CYP4F8 or CYP2B6 or CYP2F1 or CYP2A13 or CYP2A7 or CYP2A6 or CYP3A7-CYP3A51P | - Closed in the default model.
MAR02036 | estrone + H+ + NADPH -> estradiol-17beta + NADP+ | cytosol | 1.1.1.62 | HSD17B6 or HSD17B2 or HSD17B1 or HSD17B7 or HSD17B12 or HSD17B11 or HSD17B8 | 19027824 Closed in the default model.
MAR02037 | estrone + PAPS -> estrone 3-sulfate + H+ + PAP | cytosol | 2.8.2.4 | SULT1E1 or SULT1A1 or SULT1A3 | -
MAR02038 | estrone 3-sulfate + H2O -> estrone + H+ + sulfate | cytosol | 3.1.6.1, 3.1.6.2 | ARSD or STS or ARSL | - Closed in the default model.
MAR02049 | estrone + H+ + NADPH + O2 -> 4-hydroxyestrone + H2O + NADP+ | cytosol | 1.14.13.67 | CYP3A4 | 9380738, 1449532, 9380738, 9380738, 9380738, 1449532, 1449532, 1449532 Closed in the default model.
MAR02052 | 4-hydroxyestrone + SAM -> 4-methoxyestrone + H+ + SAH | cytosol | 2.1.1.6 | COMT or LRRC51 or TOMT | 9380738, 11559542, 11559542, 11559542, 9380738, 11559542, 9380738, 9380738 Closed in the default model.
MAR02076 | 4-hydroxyestrone + H+ + H2O2 -> estrone-3,4-semiquinone + 2 H2O | cytosol | 1.11.1.7, 1.11.1.8, 1.11.2.2 | MPO or TPO or PRDX6 or EPX or LPO | - Closed in the default model.
MAR02079 | estrone-3,4-semiquinone + O2 -> estrone-3,4-quinone + H+ + O2- | cytosol | - | - | 9380738, 9380738, 9380738 Closed in the default model.
MAR02053 | estrone + H+ + NADPH + O2 -> 16alpha-hydroxyestrone + H2O + NADP+ | cytosol | 1.14.14.1 | CYP3A43 or CYP2D6 or CYP3A5 or CYP2C18 or CYP2E1 or CYP2J2 or CYP19A1 or CYP1B1 or CYP2C9 or CYP2C8 or CYP1A1 or CYP1A2 or CYP4B1 or CYP2U1 or CYP3A4 or CYP3A7 or CYP2C19 or CYP2S1 or CYP4F11 or CYP4Z1 or CYP4F12 or CYP4X1 or CYP4F8 or CYP2B6 or CYP2F1 or CYP2A13 or CYP2A7 or CYP2A6 | 12038704, 10337002
MAR02055 | estrone + H+ + NADPH + O2 -> 2-hydroxyestrone + H2O + NADP+ | cytosol | 1.14.13.67 | CYP3A4 | 9380738, 1449532, 9380738, 1449532, 9380738, 1449532, 9380738, 1449532
MAR02058 | 2-hydroxyestrone + SAM -> 2-methoxyestrone + H+ + SAH | cytosol | 2.1.1.6 | COMT or LRRC51 or TOMT | 11559542, 9380738, 11559542, 9380738, 9380738, 11559542, 11559542, 9380738 Closed in the default model.
MAR02061 | 2-hydroxyestrone + H+ + H2O2 -> estrone-2,3-semiquinone + 2 H2O | cytosol | 1.11.1.7, 1.11.1.8, 1.11.2.2 | MPO or TPO or PRDX6 or EPX or LPO | - Closed in the default model.
MAR02064 | estrone-2,3-semiquinone + O2 -> estrone-2,3-quinone + H+ + O2- | cytosol | - | - | 9380738, 9380738, 9380738 Closed in the default model.
MAR02043 | estradiol-17beta + H+ + NADPH + O2 -> 2-hydroxyestradiol-17beta + H2O + NADP+ | endoplasmic reticulum | 1.14.14.1 | CYP3A43 or CYP2D6 or CYP3A5 or CYP2C18 or CYP2E1 or CYP2J2 or CYP19A1 or CYP1B1 or CYP2C9 or CYP2C8 or CYP1A1 or CYP1A2 or CYP4B1 or CYP2U1 or CYP3A4 or CYP3A7 or CYP2C19 or CYP2S1 or CYP4F11 or CYP4Z1 or CYP4F12 or CYP4X1 or CYP4F8 or CYP2B6 or CYP2F1 or CYP2A13 or CYP2A7 or CYP2A6 | 9380738 Closed in the default model.
MAR02044 | 2-hydroxy-3-methoxy-17beta-estradiol + H+ + SAH -> 2-hydroxyestradiol-17beta + SAM | cytosol | 2.1.1.6 | COMT or LRRC51 or TOMT | 9380738, 11559542, 9380738, 11559542, 11559542, 9380738, 9380738, 11559542 Closed in the default model.
MAR02047 | estradiol-17beta + H+ + NADPH + O2 -> 4-hydroxy-17beta-estradiol + H2O + NADP+ | endoplasmic reticulum | 1.14.13.67 | CYP3A4 | 1449532, 9380738, 9380738, 1449532, 1449532, 9380738, 9380738, 1449532 Closed in the default model.
MAR02051 | estrone + H+ + NADPH + O2 -> 4-hydroxyestrone + H2O + NADP+ | endoplasmic reticulum | 1.14.13.67 | CYP3A4 | 9380738, 1449532, 9380738, 9380738, 9380738, 1449532, 1449532, 1449532 Closed in the default model.
MAR02078 | 4-hydroxyestrone + H+ + H2O2 -> estrone-3,4-semiquinone + 2 H2O | endoplasmic reticulum | 1.11.1.7, 1.11.1.8, 1.11.2.2 | MPO or TPO or PRDX6 or EPX or LPO | - Closed in the default model.
MAR02054 | estrone + H+ + NADPH + O2 -> 16alpha-hydroxyestrone + H2O + NADP+ | endoplasmic reticulum | 1.14.14.1 | CYP3A43 or CYP2D6 or CYP3A5 or CYP2C18 or CYP2E1 or CYP2J2 or CYP19A1 or CYP1B1 or CYP2C9 or CYP2C8 or CYP1A1 or CYP1A2 or CYP4B1 or CYP2U1 or CYP3A4 or CYP3A7 or CYP2C19 or CYP2S1 or CYP4F11 or CYP4Z1 or CYP4F12 or CYP4X1 or CYP4F8 or CYP2B6 or CYP2F1 or CYP2A13 or CYP2A7 or CYP2A6 | 12038704, 10337002 Closed in the default model.
MAR02057 | estrone + H+ + NADPH + O2 -> 2-hydroxyestrone + H2O + NADP+ | endoplasmic reticulum | 1.14.13.67 | CYP3A4 | 9380738, 1449532, 9380738, 1449532, 9380738, 1449532, 9380738, 1449532 Closed in the default model.
MAR02059 | 2-hydroxyestrone + SAM -> 2-methoxyestrone + H+ + SAH | endoplasmic reticulum | 2.1.1.6 | COMT or LRRC51 or TOMT | 11559542, 9380738, 11559542, 9380738, 9380738, 11559542, 11559542, 9380738 Closed in the default model.
MAR02063 | 2-hydroxyestrone + H+ + H2O2 -> estrone-2,3-semiquinone + 2 H2O | endoplasmic reticulum | 1.11.1.7, 1.11.1.8, 1.11.2.2 | MPO or TPO or PRDX6 or EPX or LPO | - Closed in the default model.
MAR02060 | 2-hydroxy-3-methoxyestrone + H+ + SAH -> 2-hydroxyestrone + SAM | cytosol | 2.1.1.6 | COMT or LRRC51 or TOMT | 9380738, 9380738, 11559542, 11559542, 9380738, 9380738, 11559542, 11559542 Closed in the default model.
MAR02068 | 2-hydroxyestrone-1-S-glutathione -> estrone-2,3-quinone + GSH | cytosol | 2.5.1.18 | MGST1 or GSTO2 or GSTP1 or MGST2 or GSTT2 or GSTZ1 or GSTT2B or GSTM1 or GSTM5 or GSTM3 or MGST3 or GSTO1 or HPGDS or GSTM4 or GSTA4 or GSTA3 or GSTA5 or GSTK1 or GSTM2 or GSTA1 or GSTA2 | 9380738, 12119004, 12119004, 12119004, 12119004, 9380738, 9380738, 9380738 Closed in the default model.
MAR02095 | 17beta-estradiol-3,4-quinone + GSH -> 4-hydroxy-17beta-estradiol-2-S-glutathione | cytosol | 2.5.1.18 | MGST1 or GSTO2 or GSTP1 or MGST2 or GSTT2 or GSTZ1 or GSTT2B or GSTM1 or GSTM5 or GSTM3 or MGST3 or GSTO1 or HPGDS or GSTM4 or GSTA4 or GSTA3 or GSTA5 or GSTK1 or GSTM2 or GSTA1 or GSTA2 | 12119004, 9380738, 9380738, 12119004, 9380738, 12119004, 9380738, 12119004 Closed in the default model.
MAR02106 | 17beta-estradiol-2,3-quinone + GSH -> 2-hydroxy-17beta-estradiol-4-S-glutathione | cytosol | 2.5.1.18 | MGST1 or GSTO2 or GSTP1 or MGST2 or GSTT2 or GSTZ1 or GSTT2B or GSTM1 or GSTM5 or GSTM3 or MGST3 or GSTO1 or HPGDS or GSTM4 or GSTA4 or GSTA3 or GSTA5 or GSTK1 or GSTM2 or GSTA1 or GSTA2 | 9705753 Closed in the default model.
MAR02110 | 17beta-estradiol-2,3-quinone + GSH -> 2-hydroxy-17beta-estradiol-1-S-glutathione | cytosol | 2.5.1.18 | MGST1 or GSTO2 or GSTP1 or MGST2 or GSTT2 or GSTZ1 or GSTT2B or GSTM1 or GSTM5 or GSTM3 or MGST3 or GSTO1 or HPGDS or GSTM4 or GSTA4 or GSTA3 or GSTA5 or GSTK1 or GSTM2 or GSTA1 or GSTA2 | 9380738 Closed in the default model.
MAR02069 | 2-hydroxyestrone-1-S-glutathione -> estrone-2,3-quinone + GSH | mitochondria | 2.5.1.18 | MGST1 or GSTO2 or GSTP1 or MGST2 or GSTT2 or GSTZ1 or GSTT2B or GSTM1 or GSTM5 or GSTM3 or MGST3 or GSTO1 or HPGDS or GSTM4 or GSTA4 or GSTA3 or GSTA5 or GSTK1 or GSTM2 or GSTA1 or GSTA2 | 9380738, 12119004, 12119004, 12119004, 12119004, 9380738, 9380738, 9380738 Closed in the default model.
MAR02096 | 17beta-estradiol-3,4-quinone + GSH -> 4-hydroxy-17beta-estradiol-2-S-glutathione | mitochondria | 2.5.1.18 | MGST1 or GSTO2 or GSTP1 or MGST2 or GSTT2 or GSTZ1 or GSTT2B or GSTM1 or GSTM5 or GSTM3 or MGST3 or GSTO1 or HPGDS or GSTM4 or GSTA4 or GSTA3 or GSTA5 or GSTK1 or GSTM2 or GSTA1 or GSTA2 | 12119004, 9380738, 9380738, 12119004, 9380738, 12119004, 9380738, 12119004 Closed in the default model.
MAR02107 | 17beta-estradiol-2,3-quinone + GSH -> 2-hydroxy-17beta-estradiol-4-S-glutathione | mitochondria | 2.5.1.18 | MGST1 or GSTO2 or GSTP1 or MGST2 or GSTT2 or GSTZ1 or GSTT2B or GSTM1 or GSTM5 or GSTM3 or MGST3 or GSTO1 or HPGDS or GSTM4 or GSTA4 or GSTA3 or GSTA5 or GSTK1 or GSTM2 or GSTA1 or GSTA2 | 9705753 Closed in the default model.
MAR02111 | 17beta-estradiol-2,3-quinone + GSH -> 2-hydroxy-17beta-estradiol-1-S-glutathione | mitochondria | 2.5.1.18 | MGST1 or GSTO2 or GSTP1 or MGST2 or GSTT2 or GSTZ1 or GSTT2B or GSTM1 or GSTM5 or GSTM3 or MGST3 or GSTO1 or HPGDS or GSTM4 or GSTA4 or GSTA3 or GSTA5 or GSTK1 or GSTM2 or GSTA1 or GSTA2 | 9380738 Closed in the default model.
MAR02070 | 2-hydroxyestrone-1-S-glutathione -> estrone-2,3-quinone + GSH | endoplasmic reticulum | 2.5.1.18 | MGST1 or GSTO2 or GSTP1 or MGST2 or GSTT2 or GSTZ1 or GSTT2B or GSTM1 or GSTM5 or GSTM3 or MGST3 or GSTO1 or HPGDS or GSTM4 or GSTA4 or GSTA3 or GSTA5 or GSTK1 or GSTM2 or GSTA1 or GSTA2 | 9380738, 12119004, 12119004, 12119004, 12119004, 9380738, 9380738, 9380738 Closed in the default model.
MAR02097 | 17beta-estradiol-3,4-quinone + GSH -> 4-hydroxy-17beta-estradiol-2-S-glutathione | endoplasmic reticulum | 2.5.1.18 | MGST1 or GSTO2 or GSTP1 or MGST2 or GSTT2 or GSTZ1 or GSTT2B or GSTM1 or GSTM5 or GSTM3 or MGST3 or GSTO1 or HPGDS or GSTM4 or GSTA4 or GSTA3 or GSTA5 or GSTK1 or GSTM2 or GSTA1 or GSTA2 | 12119004, 9380738, 9380738, 12119004, 9380738, 12119004, 9380738, 12119004 Closed in the default model.
MAR02108 | 17beta-estradiol-2,3-quinone + GSH -> 2-hydroxy-17beta-estradiol-4-S-glutathione | endoplasmic reticulum | 2.5.1.18 | MGST1 or GSTO2 or GSTP1 or MGST2 or GSTT2 or GSTZ1 or GSTT2B or GSTM1 or GSTM5 or GSTM3 or MGST3 or GSTO1 or HPGDS or GSTM4 or GSTA4 or GSTA3 or GSTA5 or GSTK1 or GSTM2 or GSTA1 or GSTA2 | 9705753 Closed in the default model.
MAR02112 | 17beta-estradiol-2,3-quinone + GSH -> 2-hydroxy-17beta-estradiol-1-S-glutathione | endoplasmic reticulum | 2.5.1.18 | MGST1 or GSTO2 or GSTP1 or MGST2 or GSTT2 or GSTZ1 or GSTT2B or GSTM1 or GSTM5 or GSTM3 or MGST3 or GSTO1 or HPGDS or GSTM4 or GSTA4 or GSTA3 or GSTA5 or GSTK1 or GSTM2 or GSTA1 or GSTA2 | 9380738 Closed in the default model.
MAR02071 | 2-hydroxyestrone-1-S-glutathione -> estrone-2,3-quinone + GSH | peroxisome | 2.5.1.18 | MGST1 or GSTO2 or GSTP1 or MGST2 or GSTT2 or GSTZ1 or GSTT2B or GSTM1 or GSTM5 or GSTM3 or MGST3 or GSTO1 or HPGDS or GSTM4 or GSTA4 or GSTA3 or GSTA5 or GSTK1 or GSTM2 or GSTA1 or GSTA2 | 9380738, 12119004, 12119004, 12119004, 12119004, 9380738, 9380738, 9380738 Closed in the default model.
MAR02098 | 17beta-estradiol-3,4-quinone + GSH -> 4-hydroxy-17beta-estradiol-2-S-glutathione | peroxisome | 2.5.1.18 | MGST1 or GSTO2 or GSTP1 or MGST2 or GSTT2 or GSTZ1 or GSTT2B or GSTM1 or GSTM5 or GSTM3 or MGST3 or GSTO1 or HPGDS or GSTM4 or GSTA4 or GSTA3 or GSTA5 or GSTK1 or GSTM2 or GSTA1 or GSTA2 | 12119004, 9380738, 9380738, 12119004, 9380738, 12119004, 9380738, 12119004 Closed in the default model.
MAR02109 | 17beta-estradiol-2,3-quinone + GSH -> 2-hydroxy-17beta-estradiol-4-S-glutathione | peroxisome | 2.5.1.18 | MGST1 or GSTO2 or GSTP1 or MGST2 or GSTT2 or GSTZ1 or GSTT2B or GSTM1 or GSTM5 or GSTM3 or MGST3 or GSTO1 or HPGDS or GSTM4 or GSTA4 or GSTA3 or GSTA5 or GSTK1 or GSTM2 or GSTA1 or GSTA2 | 9705753 Closed in the default model.
MAR02113 | 17beta-estradiol-2,3-quinone + GSH -> 2-hydroxy-17beta-estradiol-1-S-glutathione | peroxisome | 2.5.1.18 | MGST1 or GSTO2 or GSTP1 or MGST2 or GSTT2 or GSTZ1 or GSTT2B or GSTM1 or GSTM5 or GSTM3 or MGST3 or GSTO1 or HPGDS or GSTM4 or GSTA4 or GSTA3 or GSTA5 or GSTK1 or GSTM2 or GSTA1 or GSTA2 | 9380738 Closed in the default model.
MAR02072 | 2-hydroxyestrone-4-S-glutathione -> estrone-2,3-quinone + GSH | cytosol | 2.5.1.18 | MGST1 or GSTO2 or GSTP1 or MGST2 or GSTT2 or GSTZ1 or GSTT2B or GSTM1 or GSTM5 or GSTM3 or MGST3 or GSTO1 or HPGDS or GSTM4 or GSTA4 or GSTA3 or GSTA5 or GSTK1 or GSTM2 or GSTA1 or GSTA2 | 9380738 Closed in the default model.
MAR02073 | 2-hydroxyestrone-4-S-glutathione -> estrone-2,3-quinone + GSH | mitochondria | 2.5.1.18 | MGST1 or GSTO2 or GSTP1 or MGST2 or GSTT2 or GSTZ1 or GSTT2B or GSTM1 or GSTM5 or GSTM3 or MGST3 or GSTO1 or HPGDS or GSTM4 or GSTA4 or GSTA3 or GSTA5 or GSTK1 or GSTM2 or GSTA1 or GSTA2 | 9380738 Closed in the default model.
MAR02074 | 2-hydroxyestrone-4-S-glutathione -> estrone-2,3-quinone + GSH | endoplasmic reticulum | 2.5.1.18 | MGST1 or GSTO2 or GSTP1 or MGST2 or GSTT2 or GSTZ1 or GSTT2B or GSTM1 or GSTM5 or GSTM3 or MGST3 or GSTO1 or HPGDS or GSTM4 or GSTA4 or GSTA3 or GSTA5 or GSTK1 or GSTM2 or GSTA1 or GSTA2 | 9380738 Closed in the default model.
MAR02075 | 2-hydroxyestrone-4-S-glutathione -> estrone-2,3-quinone + GSH | peroxisome | 2.5.1.18 | MGST1 or GSTO2 or GSTP1 or MGST2 or GSTT2 or GSTZ1 or GSTT2B or GSTM1 or GSTM5 or GSTM3 or MGST3 or GSTO1 or HPGDS or GSTM4 or GSTA4 or GSTA3 or GSTA5 or GSTK1 or GSTM2 or GSTA1 or GSTA2 | 9380738 Closed in the default model.
MAR02083 | 4-hydroxyestrone-2-S-glutathione -> estrone-3,4-quinone + GSH | cytosol | 2.5.1.18 | MGST1 or GSTO2 or GSTP1 or MGST2 or GSTT2 or GSTZ1 or GSTT2B or GSTM1 or GSTM5 or GSTM3 or MGST3 or GSTO1 or HPGDS or GSTM4 or GSTA4 or GSTA3 or GSTA5 or GSTK1 or GSTM2 or GSTA1 or GSTA2 | 9380738, 12119004, 12119004, 12119004, 9380738, 12119004, 9380738, 9380738 Closed in the default model.
MAR02084 | 4-hydroxyestrone-2-S-glutathione -> estrone-3,4-quinone + GSH | mitochondria | 2.5.1.18 | MGST1 or GSTO2 or GSTP1 or MGST2 or GSTT2 or GSTZ1 or GSTT2B or GSTM1 or GSTM5 or GSTM3 or MGST3 or GSTO1 or HPGDS or GSTM4 or GSTA4 or GSTA3 or GSTA5 or GSTK1 or GSTM2 or GSTA1 or GSTA2 | 9380738, 12119004, 12119004, 12119004, 9380738, 12119004, 9380738, 9380738 Closed in the default model.
MAR02085 | 4-hydroxyestrone-2-S-glutathione -> estrone-3,4-quinone + GSH | endoplasmic reticulum | 2.5.1.18 | MGST1 or GSTO2 or GSTP1 or MGST2 or GSTT2 or GSTZ1 or GSTT2B or GSTM1 or GSTM5 or GSTM3 or MGST3 or GSTO1 or HPGDS or GSTM4 or GSTA4 or GSTA3 or GSTA5 or GSTK1 or GSTM2 or GSTA1 or GSTA2 | 9380738, 12119004, 12119004, 12119004, 9380738, 12119004, 9380738, 9380738 Closed in the default model.
MAR02086 | 4-hydroxyestrone-2-S-glutathione -> estrone-3,4-quinone + GSH | peroxisome | 2.5.1.18 | MGST1 or GSTO2 or GSTP1 or MGST2 or GSTT2 or GSTZ1 or GSTT2B or GSTM1 or GSTM5 or GSTM3 or MGST3 or GSTO1 or HPGDS or GSTM4 or GSTA4 or GSTA3 or GSTA5 or GSTK1 or GSTM2 or GSTA1 or GSTA2 | 9380738, 12119004, 12119004, 12119004, 9380738, 12119004, 9380738, 9380738 Closed in the default model.
MAR02088 | 17beta-estradiol-3,4-semiquinone + 2 H2O -> 4-hydroxy-17beta-estradiol + H2O2 | cytosol | 1.11.1.7, 1.11.1.8, 1.11.2.2 | MPO or TPO or PRDX6 or EPX or LPO | - Closed in the default model.
MAR02089 | 17beta-estradiol-3,4-semiquinone + 2 H2O -> 4-hydroxy-17beta-estradiol + H2O2 | lysosome | 1.11.1.7, 1.11.1.8, 1.11.2.2 | MPO or TPO or PRDX6 or EPX or LPO | - Closed in the default model.
MAR02091 | 17beta-estradiol-3,4-semiquinone + O2 -> 17beta-estradiol-3,4-quinone + O2- | cytosol | - | - | 9380738, 9380738, 9380738 Closed in the default model.
MAR02099 | 17beta-estradiol-2,3-semiquinone + 2 H2O -> 2-hydroxyestradiol-17beta + H+ + H2O2 | cytosol | 1.11.1.7, 1.11.1.8, 1.11.2.2 | MPO or TPO or PRDX6 or EPX or LPO | - Closed in the default model.
MAR02100 | 17beta-estradiol-2,3-semiquinone + 2 H2O -> 2-hydroxyestradiol-17beta + H+ + H2O2 | lysosome | 1.11.1.7, 1.11.1.8, 1.11.2.2 | MPO or TPO or PRDX6 or EPX or LPO | - Closed in the default model.
MAR02102 | 17beta-estradiol-2,3-semiquinone + O2 -> 17beta-estradiol-2,3-quinone + H+ + O2- | cytosol | - | - | 9380738, 9380738, 9380738 Closed in the default model.